Metabolic pathways - Blastochloris viridis (part 3 of 7)
KEGG pathway bvr01100
Organism: Blastochloris viridis (Prokaryotes > Bacteria > Alphaproteobacteria > Blastochloris)
Genes are placed on KEGG's reference pathway by orthology. The organism may not use every step.

[Lipoic acid biosynthesis, plants and bacteria, octanoyl-ACP => dihydrolipoyl-E2/H (module M00881, complete in this genome)]
Step 3: From the substrate of step 1: Octanoyl-[acp] <=> [Glycine cleavage system H]-N6-octanoyl-L-lysine. Octanoyl-[acp] + Glycine cleavage system H <=> [Glycine cleavage system H]-N6-octanoyl-L-lysine + Acyl-carrier protein (R12428, EC 2.3.1.181). Catalysed by lipoyl(octanoyl) transferase: BVIR_1417.
Step 4: [Glycine cleavage system H]-N6-octanoyl-L-lysine <=> Dihydrolipoylprotein. [Glycine cleavage system H]-N6-octanoyl-L-lysine + [Fe-S] cluster scaffold protein carrying a [4Fe-4S]2+ cluster + 2 S-Adenosyl-L-methionine + 2 Reduced [2Fe-2S] ferredoxin + 8 H+ <=> Dihydrolipoylprotein + [Fe-S] cluster scaffold protein + 2 Hydrogen sulfide + 4 Fe2+ + 2 L-Methionine + 2 5'-Deoxyadenosine + 2 Oxidized [2Fe-2S] ferredoxin (R12424, EC 2.8.1.8). Catalysed by lipoyl synthase: BVIR_1924.

[Thiamine salvage pathway, HMP/HET => TMP (module M00899, complete in this genome)]
Step 1: 5-(2-Hydroxyethyl)-4-methylthiazole <=> 4-Methyl-5-(2-phosphooxyethyl)thiazole. ATP + 5-(2-Hydroxyethyl)-4-methylthiazole <=> ADP + 4-Methyl-5-(2-phosphooxyethyl)thiazole (R04448, EC 2.7.1.50). Catalysed by hydroxyethylthiazole kinase: BVIR_939.
Step 2: New starting compound: 4-Amino-5-hydroxymethyl-2-methylpyrimidine <=> 4-Amino-2-methyl-5-(phosphooxymethyl)pyrimidine. ATP + 4-Amino-5-hydroxymethyl-2-methylpyrimidine <=> ADP + 4-Amino-2-methyl-5-(phosphooxymethyl)pyrimidine (R03471, EC 2.7.1.49). Catalysed by hydroxymethylpyrimidine/phosphomethylpyrimidine kinase: BVIR_941.
Step 3: 4-Amino-2-methyl-5-(phosphooxymethyl)pyrimidine <=> 4-Amino-5-hydroxymethyl-2-methylpyrimidine diphosphate. ATP + 4-Amino-2-methyl-5-(phosphooxymethyl)pyrimidine <=> ADP + 4-Amino-5-hydroxymethyl-2-methylpyrimidine diphosphate (R04509, EC 2.7.4.7). Catalysed by hydroxymethylpyrimidine/phosphomethylpyrimidine kinase: BVIR_941.
Step 4: 4-Amino-5-hydroxymethyl-2-methylpyrimidine diphosphate + 4-Methyl-5-(2-phosphooxyethyl)thiazole <=> Thiamin monophosphate. 4-Amino-5-hydroxymethyl-2-methylpyrimidine diphosphate + 4-Methyl-5-(2-phosphooxyethyl)thiazole <=> Diphosphate + Thiamin monophosphate (R03223, EC 2.5.1.3). Catalysed by thiamine-phosphate pyrophosphorylase: BVIR_1932, BVIR_235, BVIR_940.

[Serine biosynthesis, glycerate-3P => serine (module M00020, complete in this genome)]
Step 1: 3-Phospho-D-glycerate <=> 3-Phosphonooxypyruvate. 3-Phospho-D-glycerate + NAD+ <=> 3-Phosphonooxypyruvate + NADH + H+ (R01513, EC 1.1.1.95). Catalysed by D-3-phosphoglycerate dehydrogenase / 2-oxoglutarate reductase: BVIR_3040.
Step 2: 3-Phosphonooxypyruvate <=> O-Phospho-L-serine. O-Phospho-L-serine + 2-Oxoglutarate <=> 3-Phosphonooxypyruvate + L-Glutamate (R04173, EC 2.6.1.52). Catalysed by phosphoserine aminotransferase: BVIR_3041.
Step 3: O-Phospho-L-serine <=> L-Serine. O-Phospho-L-serine + H2O <=> L-Serine + Orthophosphate (R00582, EC 3.1.3.3). Catalysed by phosphoserine phosphatase: BVIR_3017.

[C10-C20 isoprenoid biosynthesis, bacteria (module M00364, complete in this genome)]
Step 1: Dimethylallyl diphosphate + Isopentenyl diphosphate <=> Geranyl diphosphate. Dimethylallyl diphosphate + Isopentenyl diphosphate <=> Diphosphate + Geranyl diphosphate (R01658, EC 2.5.1.1). Catalysed by farnesyl diphosphate synthase: BVIR_188; geranylgeranyl diphosphate synthase, type II: BVIR_597.
Step 2: Geranyl diphosphate + Isopentenyl diphosphate <=> trans,trans-Farnesyl diphosphate. Geranyl diphosphate + Isopentenyl diphosphate <=> Diphosphate + trans,trans-Farnesyl diphosphate (R02003, EC 2.5.1.10). Catalysed by farnesyl diphosphate synthase: BVIR_188; geranylgeranyl diphosphate synthase, type II: BVIR_597.
Step 3: trans,trans-Farnesyl diphosphate + Isopentenyl diphosphate <=> Geranylgeranyl diphosphate. trans,trans-Farnesyl diphosphate + Isopentenyl diphosphate <=> Diphosphate + Geranylgeranyl diphosphate (R02061, EC 2.5.1.29). Catalysed by geranylgeranyl diphosphate synthase, type II: BVIR_597.

[Proline biosynthesis, glutamate => proline (module M00015, complete in this genome)]
Step 1: L-Glutamate <=> L-Glutamyl 5-phosphate. ATP + L-Glutamate <=> ADP + L-Glutamyl 5-phosphate (R00239, EC 2.7.2.11). Catalysed by glutamate 5-kinase: BVIR_65.
Step 2: L-Glutamyl 5-phosphate <=> L-Glutamate 5-semialdehyde. L-Glutamate 5-semialdehyde + Orthophosphate + NADP+ <=> L-Glutamyl 5-phosphate + NADPH + H+ (R03313, EC 1.2.1.41). Catalysed by glutamate-5-semialdehyde dehydrogenase: BVIR_63.
Step 3: L-Glutamate 5-semialdehyde <=> (S)-1-Pyrroline-5-carboxylate. L-Glutamate 5-semialdehyde <=> (S)-1-Pyrroline-5-carboxylate + H2O (R03314). Non-enzymatic.
Step 4: (S)-1-Pyrroline-5-carboxylate <=> L-Proline. L-Proline + NADP+ <=> (S)-1-Pyrroline-5-carboxylate + NADPH + H+ (R01251, EC 1.5.1.2). Catalysed by pyrroline-5-carboxylate reductase: BVIR_2444.

[Propanoyl-CoA metabolism, propanoyl-CoA => succinyl-CoA (module M00741, complete in this genome)]
Step 1: Propanoyl-CoA <=> (S)-Methylmalonyl-CoA. ATP + Propanoyl-CoA + HCO3- <=> ADP + Orthophosphate + (S)-Methylmalonyl-CoA (R01859, EC 6.4.1.3). Catalysed by propionyl-CoA carboxylase alpha subunit: BVIR_1413; propionyl-CoA carboxylase beta subunit: BVIR_1408.
Step 2: (S)-Methylmalonyl-CoA <=> (R)-Methylmalonyl-CoA. (R)-Methylmalonyl-CoA <=> (S)-Methylmalonyl-CoA (R02765, EC 5.1.99.1). Catalysed by methylmalonyl-CoA/ethylmalonyl-CoA epimerase: BVIR_1336.
Step 3: (R)-Methylmalonyl-CoA <=> Succinyl-CoA (R00833, EC 5.4.99.2). Catalysed by methylmalonyl-CoA mutase: BVIR_2408, BVIR_2638.

[UDP-Glc biosynthesis, Glc => UDP-Glc (module M00549, complete in this genome)]
Step 1: alpha-D-Glucose <=> alpha-D-Glucose 6-phosphate. Reaction R01786 (BVIR_2868), as in step 1 of module M00001.
Step 2: alpha-D-Glucose 6-phosphate <=> D-Glucose 1-phosphate. D-Glucose 1-phosphate <=> alpha-D-Glucose 6-phosphate (R00959, EC 5.4.2.2). Catalysed by phosphoglucomutase: BVIR_2756; phosphomannomutase / phosphoglucomutase: BVIR_2757.
Step 3: D-Glucose 1-phosphate <=> UDP-glucose. UTP + D-Glucose 1-phosphate <=> Diphosphate + UDP-glucose (R00289, EC 2.7.7.9). Catalysed by UTP--glucose-1-phosphate uridylyltransferase: BVIR_2576.

[Phosphatidylcholine (PC) biosynthesis, PE => PC (module M00091, complete in this genome)]
Step 1: Phosphatidylethanolamine <=> Phosphatidyl-N-methylethanolamine. S-Adenosyl-L-methionine + Phosphatidylethanolamine <=> S-Adenosyl-L-homocysteine + Phosphatidyl-N-methylethanolamine (R02056, EC 2.1.1.17). Catalysed by phosphatidylethanolamine/phosphatidyl-N-methylethanolamine N-methyltransferase: BVIR_2583, BVIR_2934.
Step 2: Phosphatidyl-N-methylethanolamine <=> Phosphatidyl-N-dimethylethanolamine. S-Adenosyl-L-methionine + Phosphatidyl-N-methylethanolamine <=> S-Adenosyl-L-homocysteine + Phosphatidyl-N-dimethylethanolamine (R03424, EC 2.1.1.71). Catalysed by phosphatidylethanolamine/phosphatidyl-N-methylethanolamine N-methyltransferase: BVIR_2583, BVIR_2934.
Step 3: Phosphatidyl-N-dimethylethanolamine <=> Phosphatidylcholine. S-Adenosyl-L-methionine + Phosphatidyl-N-dimethylethanolamine <=> S-Adenosyl-L-homocysteine + Phosphatidylcholine (R01320, EC 2.1.1.71). Catalysed by phosphatidylethanolamine/phosphatidyl-N-methylethanolamine N-methyltransferase: BVIR_2583, BVIR_2934.

[Phosphatidylethanolamine (PE) biosynthesis, PA => PS => PE (module M00093, complete in this genome)]
Step 1: Phosphatidate <=> CDP-diacylglycerol. CTP + Phosphatidate <=> Diphosphate + CDP-diacylglycerol (R01799, EC 2.7.7.41). Catalysed by phosphatidate cytidylyltransferase: BVIR_2432.
Step 2: CDP-diacylglycerol <=> Phosphatidylserine. CDP-diacylglycerol + L-Serine <=> CMP + Phosphatidylserine (R01800, EC 2.7.8.8). Catalysed by CDP-diacylglycerol---serine O-phosphatidyltransferase: BVIR_2197.
Step 3: Phosphatidylserine <=> Phosphatidylethanolamine. Phosphatidylserine <=> Phosphatidylethanolamine + CO2 (R02055, EC 4.1.1.65). Catalysed by phosphatidylserine decarboxylase: BVIR_2200.

[Arginine biosynthesis, ornithine => arginine (module M00844, complete in this genome)]
Step 1: Carbamoyl phosphate + L-Ornithine <=> L-Citrulline. Carbamoyl phosphate + L-Ornithine <=> Orthophosphate + L-Citrulline (R01398, EC 2.1.3.3). Catalysed by ornithine carbamoyltransferase: BVIR_3201.
Step 2: L-Citrulline + L-Aspartate <=> N-(L-Arginino)succinate. ATP + L-Citrulline + L-Aspartate <=> AMP + Diphosphate + N-(L-Arginino)succinate (R01954, EC 6.3.4.5). Catalysed by argininosuccinate synthase: BVIR_3310.
Step 3: N-(L-Arginino)succinate <=> L-Arginine + Fumarate. N-(L-Arginino)succinate <=> Fumarate + L-Arginine (R01086, EC 4.3.2.1). Catalysed by argininosuccinate lyase: BVIR_174.

[GDP-Man biosynthesis, Fru-6P => GDP-Man (module M01000, complete in this genome)]
Step 1: D-Fructose 6-phosphate <=> D-Mannose 6-phosphate. D-Mannose 6-phosphate <=> D-Fructose 6-phosphate (R00772, EC 5.3.1.8). Catalysed by mannose-1-phosphate guanylyltransferase / mannose-6-phosphate isomerase: BVIR_2597, BVIR_2731.
Step 2: D-Mannose 6-phosphate <=> D-Mannose 1-phosphate (R01818, EC 5.4.2.8). Catalysed by phosphomannomutase / phosphoglucomutase: BVIR_2757.
Step 3: D-Mannose 1-phosphate <=> GDP-mannose. GTP + D-Mannose 1-phosphate <=> Diphosphate + GDP-mannose (R00885, EC 2.7.7.13). Catalysed by mannose-1-phosphate guanylyltransferase / mannose-6-phosphate isomerase: BVIR_2597, BVIR_2731.

[Cysteine biosynthesis, serine => cysteine (module M00021, complete in this genome)]
Step 1: L-Serine <=> O-Acetyl-L-serine. L-Serine + Acetyl-CoA <=> O-Acetyl-L-serine + CoA (R00586, EC 2.3.1.30). Catalysed by serine O-acetyltransferase: BVIR_1349, BVIR_2121.
Step 2: O-Acetyl-L-serine + Hydrogen sulfide <=> L-Cysteine. O-Acetyl-L-serine + Hydrogen sulfide <=> L-Cysteine + Acetate (R00897, EC 2.5.1.47). Catalysed by cysteine synthase: BVIR_2050, BVIR_3190.

[Cysteine biosynthesis, homocysteine + serine => cysteine (module M00338, complete in this genome)]
Step 1: L-Serine + L-Homocysteine <=> L-Cystathionine. L-Serine + L-Homocysteine <=> L-Cystathionine + H2O (R01290, EC 4.2.1.22). Catalysed by cystathionine beta-synthase: BVIR_363.
Step 2: L-Cystathionine <=> L-Cysteine. L-Cystathionine + H2O <=> L-Cysteine + Ammonia + 2-Oxobutanoate (R01001, EC 4.4.1.1). Catalysed by cystathionine gamma-lyase: BVIR_362.

[Glutathione biosynthesis, glutamate => glutathione (module M00118, complete in this genome)]
Step 1: L-Glutamate <=> gamma-L-Glutamyl-L-cysteine. ATP + L-Glutamate + L-Cysteine <=> ADP + Orthophosphate + gamma-L-Glutamyl-L-cysteine (R00894, EC 6.3.2.2). Catalysed by glutamate---cysteine ligase: BVIR_2787.
Step 2: gamma-L-Glutamyl-L-cysteine <=> Glutathione. ATP + gamma-L-Glutamyl-L-cysteine + Glycine <=> ADP + Orthophosphate + Glutathione (R00497, EC 6.3.2.3). Catalysed by glutathione synthase: BVIR_2949.

[CAM (Crassulacean acid metabolism), light (module M00169, complete in this genome)]
Step 1: (S)-Malate <=> Pyruvate + CO2. (S)-Malate + NADP+ <=> Pyruvate + CO2 + NADPH + H+ (R00216, EC 1.1.1.40). Catalysed by malate dehydrogenase (oxaloacetate-decarboxylating)(NADP+): BVIR_2823.
Step 2: Pyruvate <=> Phosphoenolpyruvate. ATP + Pyruvate + Orthophosphate <=> AMP + Phosphoenolpyruvate + Diphosphate (R00206, EC 2.7.9.1). Catalysed by pyruvate, orthophosphate dikinase: BVIR_2000.

[Proline degradation, proline => glutamate (module M00970, complete in this genome)]
Step 1: L-Proline <=> (S)-1-Pyrroline-5-carboxylate. L-Proline + Quinone <=> (S)-1-Pyrroline-5-carboxylate + Hydroquinone (R01253, EC 1.5.5.2). Catalysed by RHH-type transcriptional regulator, proline utilization regulon repressor / proline dehydrogenase / delta 1-pyrroline-5-carboxylate dehydrogenase: BVIR_1444.
Step 2: (S)-1-Pyrroline-5-carboxylate <=> L-Glutamate 5-semialdehyde. L-Glutamate 5-semialdehyde <=> (S)-1-Pyrroline-5-carboxylate + H2O (R03314). Non-enzymatic.
Step 3: L-Glutamate 5-semialdehyde <=> L-Glutamate. L-Glutamate 5-semialdehyde + NADP+ + H2O <=> L-Glutamate + NADPH + H+ (R13148, EC 1.2.1.88). Catalysed by RHH-type transcriptional regulator, proline utilization regulon repressor / proline dehydrogenase / delta 1-pyrroline-5-carboxylate dehydrogenase: BVIR_1444.

[UDP-GlcA/GalA biosynthesis, UDP-Glc => UDP-GlcA => UDP-GalA (module M00999, complete in this genome)]
Step 1: UDP-glucose <=> UDP-glucuronate. UDP-glucose + H2O + 2 NAD+ <=> UDP-glucuronate + 2 NADH + 2 H+ (R00286, EC 1.1.1.22). Catalysed by UDPglucose 6-dehydrogenase: BVIR_2751.
Step 2: UDP-glucuronate <=> UDP-D-galacturonate (R01385, EC 5.1.3.6). Catalysed by UDP-glucuronate 4-epimerase: BVIR_925.

[beta-Oxidation (module M00087, partly present)]
Step 1: Palmitoyl-CoA <=> trans-Hexadec-2-enoyl-CoA. Reaction R01279. No gene is listed for this step.
Step 2: trans-Hexadec-2-enoyl-CoA <=> (S)-3-Hydroxyhexadecanoyl-CoA. (S)-3-Hydroxyhexadecanoyl-CoA <=> trans-Hexadec-2-enoyl-CoA + H2O (R04738, EC 4.2.1.17). Catalysed by enoyl-CoA hydratase: BVIR_3181.
Step 3: (S)-3-Hydroxyhexadecanoyl-CoA <=> 3-Oxopalmitoyl-CoA. (S)-3-Hydroxyhexadecanoyl-CoA + NAD+ <=> 3-Oxopalmitoyl-CoA + NADH + H+ (R04737, EC 1.1.1.35). Catalysed by 3-hydroxyacyl-CoA dehydrogenase: BVIR_2156.
Step 4: 3-Oxopalmitoyl-CoA <=> Tetradecanoyl-CoA + Acetyl-CoA. Tetradecanoyl-CoA + Acetyl-CoA <=> CoA + 3-Oxopalmitoyl-CoA (R03991, EC 2.3.1.16). Catalysed by acetyl-CoA acyltransferase: BVIR_2157.
Step 5: Tetradecanoyl-CoA <=> trans-Tetradec-2-enoyl-CoA. Reaction R03990. No gene is listed for this step.
Step 6: trans-Tetradec-2-enoyl-CoA <=> (S)-3-Hydroxytetradecanoyl-CoA. (S)-3-Hydroxytetradecanoyl-CoA <=> trans-Tetradec-2-enoyl-CoA + H2O (R04740, EC 4.2.1.17). Catalysed by enoyl-CoA hydratase: BVIR_3181.
Step 7: (S)-3-Hydroxytetradecanoyl-CoA <=> 3-Oxotetradecanoyl-CoA. (S)-3-Hydroxytetradecanoyl-CoA + NAD+ <=> 3-Oxotetradecanoyl-CoA + NADH (R04739, EC 1.1.1.35). Catalysed by 3-hydroxyacyl-CoA dehydrogenase: BVIR_2156.
Step 8: 3-Oxotetradecanoyl-CoA <=> Lauroyl-CoA + Acetyl-CoA. Lauroyl-CoA + Acetyl-CoA <=> CoA + 3-Oxotetradecanoyl-CoA (R03858, EC 2.3.1.16). Catalysed by acetyl-CoA acyltransferase: BVIR_2157.
Step 9: Lauroyl-CoA <=> 2-trans-Dodecenoyl-CoA. Reaction R03857. No gene is listed for this step.
Step 10: 2-trans-Dodecenoyl-CoA <=> (S)-3-Hydroxydodecanoyl-CoA. (S)-3-Hydroxydodecanoyl-CoA <=> 2-trans-Dodecenoyl-CoA + H2O (R04170, EC 4.2.1.17). Catalysed by enoyl-CoA hydratase: BVIR_3181.
Step 11: (S)-3-Hydroxydodecanoyl-CoA <=> 3-Oxododecanoyl-CoA. (S)-3-Hydroxydodecanoyl-CoA + NAD+ <=> 3-Oxododecanoyl-CoA + NADH + H+ (R04741, EC 1.1.1.35). Catalysed by 3-hydroxyacyl-CoA dehydrogenase: BVIR_2156.
Step 12: 3-Oxododecanoyl-CoA <=> Decanoyl-CoA + Acetyl-CoA. Decanoyl-CoA + Acetyl-CoA <=> CoA + 3-Oxododecanoyl-CoA (R04742, EC 2.3.1.16). Catalysed by acetyl-CoA acyltransferase: BVIR_2157.
Step 13: Decanoyl-CoA <=> trans-Dec-2-enoyl-CoA. Reaction R04754. No gene is listed for this step.
Step 14: trans-Dec-2-enoyl-CoA <=> (S)-Hydroxydecanoyl-CoA. (S)-Hydroxydecanoyl-CoA <=> trans-Dec-2-enoyl-CoA + H2O (R04744, EC 4.2.1.17). Catalysed by enoyl-CoA hydratase: BVIR_3181.
Step 15: (S)-Hydroxydecanoyl-CoA <=> 3-Oxodecanoyl-CoA. (S)-Hydroxydecanoyl-CoA + NAD+ <=> 3-Oxodecanoyl-CoA + NADH + H+ (R04743, EC 1.1.1.35). Catalysed by 3-hydroxyacyl-CoA dehydrogenase: BVIR_2156.
Step 16: 3-Oxodecanoyl-CoA <=> Octanoyl-CoA + Acetyl-CoA. Octanoyl-CoA + Acetyl-CoA <=> CoA + 3-Oxodecanoyl-CoA (R03778, EC 2.3.1.16). Catalysed by acetyl-CoA acyltransferase: BVIR_2157.
Step 17: Octanoyl-CoA <=> trans-Oct-2-enoyl-CoA. Reaction R03777. No gene is listed for this step.
Step 18: trans-Oct-2-enoyl-CoA <=> (S)-3-Hydroxyoctanoyl-CoA. (S)-3-Hydroxyoctanoyl-CoA <=> trans-Oct-2-enoyl-CoA + H2O (R04746, EC 4.2.1.17). Catalysed by enoyl-CoA hydratase: BVIR_3181.
Step 19: (S)-3-Hydroxyoctanoyl-CoA <=> 3-Oxooctanoyl-CoA. (S)-3-Hydroxyoctanoyl-CoA + NAD+ <=> 3-Oxooctanoyl-CoA + NADH + H+ (R04745, EC 1.1.1.35). Catalysed by 3-hydroxyacyl-CoA dehydrogenase: BVIR_2156.
Step 20: 3-Oxooctanoyl-CoA <=> Hexanoyl-CoA + Acetyl-CoA. Hexanoyl-CoA + Acetyl-CoA <=> CoA + 3-Oxooctanoyl-CoA (R04747, EC 2.3.1.16). Catalysed by acetyl-CoA acyltransferase: BVIR_2157.
Step 21: Hexanoyl-CoA <=> trans-Hex-2-enoyl-CoA. Hexanoyl-CoA + FAD <=> trans-Hex-2-enoyl-CoA + FADH2 (R04751, EC 1.3.8.1). Catalysed by butyryl-CoA dehydrogenase: BVIR_370.
Step 22: trans-Hex-2-enoyl-CoA <=> (S)-Hydroxyhexanoyl-CoA. (S)-Hydroxyhexanoyl-CoA <=> trans-Hex-2-enoyl-CoA + H2O (R04749, EC 4.2.1.17). Catalysed by enoyl-CoA hydratase: BVIR_3181.
Step 23: (S)-Hydroxyhexanoyl-CoA <=> 3-Oxohexanoyl-CoA. (S)-Hydroxyhexanoyl-CoA + NAD+ <=> 3-Oxohexanoyl-CoA + NADH + H+ (R04748, EC 1.1.1.35). Catalysed by 3-hydroxyacyl-CoA dehydrogenase: BVIR_2156.
Step 24: 3-Oxohexanoyl-CoA <=> Butanoyl-CoA + Acetyl-CoA. Acetyl-CoA + Butanoyl-CoA <=> CoA + 3-Oxohexanoyl-CoA (R01177, EC 2.3.1.16, 2.3.1.9). Catalysed by acetyl-CoA C-acetyltransferase: BVIR_148, BVIR_1680, BVIR_1766, BVIR_372; acetyl-CoA acyltransferase: BVIR_2157.
Step 25: Butanoyl-CoA <=> Crotonoyl-CoA. Butanoyl-CoA + FAD <=> FADH2 + Crotonoyl-CoA (R01175, EC 1.3.8.1). Catalysed by butyryl-CoA dehydrogenase: BVIR_370.
Step 26: Crotonoyl-CoA <=> (S)-3-Hydroxybutanoyl-CoA. (S)-3-Hydroxybutanoyl-CoA <=> Crotonoyl-CoA + H2O (R03026, EC 4.2.1.17). Catalysed by enoyl-CoA hydratase: BVIR_3181.
Step 27: (S)-3-Hydroxybutanoyl-CoA <=> Acetoacetyl-CoA. (S)-3-Hydroxybutanoyl-CoA + NAD+ <=> Acetoacetyl-CoA + NADH + H+ (R01975, EC 1.1.1.35). Catalysed by 3-hydroxyacyl-CoA dehydrogenase: BVIR_2156.
Step 28: Acetoacetyl-CoA <=> Acetyl-CoA. 2 Acetyl-CoA <=> CoA + Acetoacetyl-CoA (R00238, EC 2.3.1.16, 2.3.1.9). Catalysed by acetyl-CoA C-acetyltransferase: BVIR_148, BVIR_1680, BVIR_1766, BVIR_372; acetyl-CoA acyltransferase: BVIR_2157.

[Ethylmalonyl pathway (module M00373, partly present)]
Step 1: Acetyl-CoA <=> Acetoacetyl-CoA. Reaction R00238 (BVIR_148, BVIR_1680, BVIR_1766, BVIR_372, BVIR_2157), as in step 28 of module M00087.
Step 2: Acetoacetyl-CoA <=> (R)-3-Hydroxybutanoyl-CoA. (R)-3-Hydroxybutanoyl-CoA + NADP+ <=> Acetoacetyl-CoA + NADPH + H+ (R01977, EC 1.1.1.36). Catalysed by acetoacetyl-CoA reductase: BVIR_149.
Step 3: (R)-3-Hydroxybutanoyl-CoA <=> Crotonoyl-CoA. (R)-3-Hydroxybutanoyl-CoA <=> Crotonoyl-CoA + H2O (R03027, EC 4.2.1.55). Catalysed by 3-hydroxybutyryl-CoA dehydratase: BVIR_1112, BVIR_2606, BVIR_2707.
Step 4: Crotonoyl-CoA <=> (2S)-Ethylmalonyl-CoA. (2S)-Ethylmalonyl-CoA + NADP+ <=> Crotonoyl-CoA + CO2 + NADPH + H+ (R09291, EC 1.3.1.85). Catalysed by crotonyl-CoA carboxylase/reductase: BVIR_87.
Step 5: (2S)-Ethylmalonyl-CoA <=> (2R)-Ethylmalonyl-CoA (R09979, EC 5.1.99.1). Catalysed by methylmalonyl-CoA/ethylmalonyl-CoA epimerase: BVIR_1336.
Step 6: (2R)-Ethylmalonyl-CoA <=> (2S)-Methylsuccinyl-CoA (R09292, EC 5.4.99.63). Catalysed by ethylmalonyl-CoA mutase: BVIR_89.
Step 7: (2S)-Methylsuccinyl-CoA <=> 2-Methylfumaryl-CoA. (2S)-Methylsuccinyl-CoA + Electron-transferring flavoprotein <=> 2-Methylfumaryl-CoA + Reduced electron-transferring flavoprotein (R09293, EC 1.3.8.12). Catalysed by (2S)-methylsuccinyl-CoA dehydrogenase: BVIR_182.
Step 8: 2-Methylfumaryl-CoA <=> L-erythro-3-Methylmalyl-CoA. L-erythro-3-Methylmalyl-CoA <=> 2-Methylfumaryl-CoA + H2O (R05076, EC 4.2.1.148). Catalysed by 2-methylfumaryl-CoA hydratase: BVIR_2665.
Step 9: L-erythro-3-Methylmalyl-CoA <=> Propanoyl-CoA + Glyoxylate. Propanoyl-CoA + Glyoxylate <=> L-erythro-3-Methylmalyl-CoA (R00934, EC 4.1.3.24). Catalysed by malyl-CoA/(S)-citramalyl-CoA lyase: BVIR_1803.
Step 10: Glyoxylate <=> L-Malyl-CoA. L-Malyl-CoA <=> Acetyl-CoA + Glyoxylate (R00473, EC 4.1.3.24). Catalysed by malyl-CoA/(S)-citramalyl-CoA lyase: BVIR_1803.
Step 11: L-Malyl-CoA <=> (S)-Malate. Reaction R10612. No gene is listed for this step.
Step 12: From the product of step 9: Propanoyl-CoA <=> (S)-Methylmalonyl-CoA. Reaction R01859 (BVIR_1413, BVIR_1408), as in step 1 of module M00741.
Step 13: (S)-Methylmalonyl-CoA <=> (R)-Methylmalonyl-CoA. Reaction R02765 (BVIR_1336), as in step 2 of module M00741.
Step 14: (R)-Methylmalonyl-CoA <=> Succinyl-CoA. Reaction R00833 (BVIR_2408, BVIR_2638), as in step 3 of module M00741.

[3-Hydroxypropionate bi-cycle (module M00376, partly present)]
Step 1: Acetyl-CoA <=> Malonyl-CoA. Reaction R00742 (BVIR_1103, BVIR_283, BVIR_3243, BVIR_1104), as in step 1 of module M00082.
Step 2: Malonyl-CoA <=> 3-Oxopropanoate. Reaction R00740. No gene is listed for this step.
Step 3: 3-Oxopropanoate <=> 3-Hydroxypropanoate. 3-Hydroxypropanoate + NADP+ <=> 3-Oxopropanoate + NADPH + H+ (R09289, EC 1.1.1.-). Catalysed by 3-hydroxy acid dehydrogenase / malonic semialdehyde reductase: BVIR_2873.
Step 4: 3-Hydroxypropanoate <=> 3-Hydroxypropionyl-CoA. Reaction R09286. No gene is listed for this step.
Step 5: 3-Hydroxypropionyl-CoA <=> Propenoyl-CoA. 3-Hydroxypropionyl-CoA <=> Propenoyl-CoA + H2O (R03045, EC 4.2.1.17). Catalysed by enoyl-CoA hydratase: BVIR_3181.
Step 6: Propenoyl-CoA <=> Propanoyl-CoA. Propanoyl-CoA + NADP+ <=> Propenoyl-CoA + NADPH + H+ (R00919, EC 1.3.1.-). Catalysed by acrylyl-CoA reductase (NADPH): BVIR_3007.
Step 7: Propanoyl-CoA <=> (S)-Methylmalonyl-CoA. Reaction R01859 (BVIR_1413, BVIR_1408), as in step 1 of module M00741.
Step 8: (S)-Methylmalonyl-CoA <=> (R)-Methylmalonyl-CoA. Reaction R02765 (BVIR_1336), as in step 2 of module M00741.
Step 9: (R)-Methylmalonyl-CoA <=> Succinyl-CoA. Reaction R00833 (BVIR_2408, BVIR_2638), as in step 3 of module M00741.
Step 10: Succinyl-CoA <=> Succinate. Reaction R00406. No gene is listed for this step.
Step 11: Succinate <=> Fumarate. Reaction R02164 (BVIR_2656, BVIR_2654, BVIR_2658, BVIR_2657, BVIR_2961, BVIR_2962, BVIR_2963, BVIR_2964), as in step 8 of module M00009.
Step 12: Fumarate <=> (S)-Malate. Reaction R01082 (BVIR_2912), as in step 9 of module M00009.
Step 13: (S)-Malate <=> L-Malyl-CoA. Reaction R00406. No gene is listed for this step.
Step 14: L-Malyl-CoA <=> Acetyl-CoA + Glyoxylate. Reaction R00473 (BVIR_1803), as in step 10 of module M00373.
Step 15: From the product of step 6: Propanoyl-CoA <=> L-erythro-3-Methylmalyl-CoA. Reaction R00934 (BVIR_1803), as in step 9 of module M00373.
Step 16: L-erythro-3-Methylmalyl-CoA <=> 2-Methylfumaryl-CoA. Reaction R05076 (BVIR_2665), as in step 8 of module M00373.
Step 17: 2-Methylfumaryl-CoA <=> 3-Methylfumaryl-CoA. Reaction R09283. No gene is listed for this step.
Step 18: 3-Methylfumaryl-CoA <=> (3S)-Citramalyl-CoA. Reaction R09282. No gene is listed for this step.
Step 19: (3S)-Citramalyl-CoA <=> Acetyl-CoA + Pyruvate (R00237, EC 4.1.3.25). Catalysed by malyl-CoA/(S)-citramalyl-CoA lyase: BVIR_1803.

[Tetrahydrofolate biosynthesis, GTP => THF (module M00126, partly present)]
Step 1: GTP <=> Formamidopyrimidine nucleoside triphosphate. Reaction R00428 (BVIR_1779), as in step 1 of module M00988.
Step 2: Formamidopyrimidine nucleoside triphosphate <=> 2,5-Diaminopyrimidine nucleoside triphosphate. Reaction R05046 (BVIR_1779), as in step 2 of module M00988.
Step 3: 2,5-Diaminopyrimidine nucleoside triphosphate <=> 2,5-Diamino-6-(5'-triphosphoryl-3',4'-trihydroxy-2'-oxopentyl)-amino-4-oxopyrimidine. Reaction R05048 (BVIR_1779), as in step 3 of module M00988.
Step 4: 2,5-Diamino-6-(5'-triphosphoryl-3',4'-trihydroxy-2'-oxopentyl)-amino-4-oxopyrimidine <=> 7,8-Dihydroneopterin 3'-triphosphate. Reaction R04639 (BVIR_1779), as in step 4 of module M00988.
Step 5: 7,8-Dihydroneopterin 3'-triphosphate <=> Dihydroneopterin phosphate. Reaction R04638. No gene is listed for this step.
Step 6: Dihydroneopterin phosphate <=> 7,8-Dihydroneopterin. Reaction R04621. No gene is listed for this step.
Step 7: 7,8-Dihydroneopterin <=> 6-(Hydroxymethyl)-7,8-dihydropterin. 7,8-Dihydroneopterin <=> Glycolaldehyde + 6-(Hydroxymethyl)-7,8-dihydropterin (R03504, EC 4.1.2.25). Catalysed by 7,8-dihydroneopterin aldolase/epimerase/oxygenase: BVIR_2636.
Step 8: 6-(Hydroxymethyl)-7,8-dihydropterin <=> 6-Hydroxymethyl-7,8-dihydropterin diphosphate. ATP + 6-(Hydroxymethyl)-7,8-dihydropterin <=> AMP + 6-Hydroxymethyl-7,8-dihydropterin diphosphate (R03503, EC 2.7.6.3). Catalysed by 2-amino-4-hydroxy-6-hydroxymethyldihydropteridine diphosphokinase: BVIR_2637.
Step 9: From the product of step 7: 6-(Hydroxymethyl)-7,8-dihydropterin <=> Dihydropteroate. 6-(Hydroxymethyl)-7,8-dihydropterin + 4-Aminobenzoate <=> Dihydropteroate + H2O (R03066, EC 2.5.1.15). Catalysed by dihydropteroate synthase: BVIR_2635.
Step 10: From the product of step 8: 6-Hydroxymethyl-7,8-dihydropterin diphosphate <=> Dihydropteroate. 6-Hydroxymethyl-7,8-dihydropterin diphosphate + 4-Aminobenzoate <=> Diphosphate + Dihydropteroate (R03067, EC 2.5.1.15). Catalysed by dihydropteroate synthase: BVIR_2635.
Step 11: Dihydropteroate <=> Dihydrofolate. ATP + Dihydropteroate + L-Glutamate <=> ADP + Orthophosphate + Dihydrofolate (R02237, EC 6.3.2.12, 6.3.2.17). Catalysed by dihydrofolate synthase / folylpolyglutamate synthase: BVIR_3242.
Step 12: Dihydrofolate <=> Tetrahydrofolate. Tetrahydrofolate + NAD+ <=> Dihydrofolate + NADH + H+ (R00936, EC 1.5.1.3). Catalysed by dihydrofolate reductase: BVIR_3050. Alternatively: Tetrahydrofolate + NADP+ <=> Dihydrofolate + NADPH + H+ (R00939, EC 1.5.1.3). Catalysed by dihydrofolate reductase: BVIR_3050.

[Cobalamin biosynthesis, aerobic, uroporphyrinogen III => precorrin 2 => cobyrinate a,c-diamide (module M00925, partly present)]
Step 1: Uroporphyrinogen III <=> Precorrin 2. 2 S-Adenosyl-L-methionine + Uroporphyrinogen III <=> 2 S-Adenosyl-L-homocysteine + Precorrin 2 (R03194, EC 2.1.1.107). Catalysed by uroporphyrin-III C-methyltransferase / precorrin-2 dehydrogenase / sirohydrochlorin ferrochelatase: BVIR_2058; uroporphyrin-III C-methyltransferase: BVIR_1702.
Step 2: Precorrin 2 <=> Precorrin 3A. S-Adenosyl-L-methionine + Precorrin 2 <=> S-Adenosyl-L-homocysteine + Precorrin 3A + H+ (R03948, EC 2.1.1.130). Catalysed by precorrin-2/cobalt-factor-2 C20-methyltransferase: BVIR_1809.
Step 3: Precorrin 3A <=> Precorrin 3B. Reaction R05217. No gene is listed for this step.
Step 4: Precorrin 3B <=> Precorrin 4. S-Adenosyl-L-methionine + Precorrin 3B <=> S-Adenosyl-L-homocysteine + Precorrin 4 (R05180, EC 2.1.1.131). Catalysed by precorrin-3B C17-methyltransferase / cobalt-factor III methyltransferase: BVIR_1808.
Step 5: Precorrin 4 <=> Precorrin 5. S-Adenosyl-L-methionine + Precorrin 4 <=> S-Adenosyl-L-homocysteine + Precorrin 5 (R05181, EC 2.1.1.133). Catalysed by precorrin-4/cobalt-precorrin-4 C11-methyltransferase: BVIR_1704.
Step 6: Precorrin 5 <=> Precorrin 6X. Precorrin 6X + Acetate + S-Adenosyl-L-homocysteine <=> Precorrin 5 + S-Adenosyl-L-methionine + H2O (R05219, EC 2.1.1.152). Catalysed by precorrin-6A synthase: BVIR_732.
Step 7: Precorrin 6X <=> Precorrin 6Y. Precorrin 6Y + NADP+ <=> Precorrin 6X + NADPH + H+ (R05150, EC 1.3.1.54). Catalysed by precorrin-6A/cobalt-precorrin-6A reductase: BVIR_1807.
Step 8: Precorrin 6Y <=> Precorrin 8X. 2 S-Adenosyl-L-methionine + Precorrin 6Y <=> 2 S-Adenosyl-L-homocysteine + Precorrin 8X + CO2 (R05149, EC 2.1.1.132). Catalysed by precorrin-6B C5,15-methyltransferase / cobalt-precorrin-6B C5,C15-methyltransferase: BVIR_1806.
Step 9: Precorrin 8X <=> Hydrogenobyrinate (R05177, EC 5.4.99.61). Catalysed by precorrin-8X/cobalt-precorrin-8 methylmutase: BVIR_1810.
Step 10: Hydrogenobyrinate <=> Hydrogenobyrinate a,c diamide. Hydrogenobyrinate + 2 L-Glutamine + 2 ATP + 2 H2O <=> Hydrogenobyrinate a,c diamide + 2 Orthophosphate + 2 L-Glutamate + 2 ADP (R05224, EC 6.3.5.9). Catalysed by cobyrinic acid a,c-diamide synthase: BVIR_1703.
Step 11: Hydrogenobyrinate a,c diamide <=> Cob(II)yrinate a,c diamide. Hydrogenobyrinate a,c diamide + Cobalt ion + ATP + H2O <=> Cob(II)yrinate a,c diamide + Orthophosphate + ADP + H+ (R05227, EC 6.6.1.2). Catalysed by cobaltochelatase CobN: BVIR_2113; cobaltochelatase CobS: BVIR_93; cobaltochelatase CobT: BVIR_94.

[Cobalamin biosynthesis, anaerobic, uroporphyrinogen III => sirohydrochlorin => cobyrinate a,c-diamide (module M00924, partly present)]
Step 1: Uroporphyrinogen III <=> Precorrin 2. Reaction R03194 (BVIR_2058, BVIR_1702), as in step 1 of module M00925.
Step 2: Precorrin 2 <=> Sirohydrochlorin. Precorrin 2 + NAD+ <=> Sirohydrochlorin + NADH + H+ (R03947, EC 1.3.1.76). Catalysed by uroporphyrin-III C-methyltransferase / precorrin-2 dehydrogenase / sirohydrochlorin ferrochelatase: BVIR_2058.
Step 3: Sirohydrochlorin <=> Cobalt-sirohydrochlorin. Reaction R05807. No gene is listed for this step.
Step 4: Cobalt-sirohydrochlorin <=> Cobalt-factor III. Cobalt-sirohydrochlorin + S-Adenosyl-L-methionine <=> Cobalt-factor III + S-Adenosyl-L-homocysteine (R05808, EC 2.1.1.151). Catalysed by precorrin-2/cobalt-factor-2 C20-methyltransferase: BVIR_1809.
Step 5: Cobalt-factor III <=> Cobalt-precorrin 4. S-Adenosyl-L-methionine + Cobalt-factor III + Reduced acceptor <=> S-Adenosyl-L-homocysteine + Cobalt-precorrin 4 + Acceptor (R11580, EC 2.1.1.272). Catalysed by precorrin-3B C17-methyltransferase / cobalt-factor III methyltransferase: BVIR_1808.
Step 6: Cobalt-precorrin 4 <=> Cobalt-precorrin 5A. Cobalt-precorrin 4 + S-Adenosyl-L-methionine <=> Cobalt-precorrin 5A + S-Adenosyl-L-homocysteine (R05810, EC 2.1.1.271). Catalysed by precorrin-4/cobalt-precorrin-4 C11-methyltransferase: BVIR_1704.
Step 7: Cobalt-precorrin 5A <=> Cobalt-precorrin 5B. Reaction R07772. No gene is listed for this step.
Step 8: Cobalt-precorrin 5B <=> Cobalt-precorrin 6. Reaction R07773. No gene is listed for this step.
Step 9: Cobalt-precorrin 6 <=> Cobalt-dihydro-precorrin 6. Cobalt-precorrin 6 + NADH + H+ <=> Cobalt-dihydro-precorrin 6 + NAD+ (R05812, EC 1.3.1.106). Catalysed by precorrin-6A/cobalt-precorrin-6A reductase: BVIR_1807.
Step 10: Cobalt-dihydro-precorrin 6 <=> Cobalt-precorrin 7. Cobalt-dihydro-precorrin 6 + S-Adenosyl-L-methionine <=> Cobalt-precorrin 7 + S-Adenosyl-L-homocysteine + CO2 (R07774, EC 2.1.1.196). Catalysed by precorrin-6B C5,15-methyltransferase / cobalt-precorrin-6B C5,C15-methyltransferase: BVIR_1806.
Step 11: Cobalt-precorrin 7 <=> Cobalt-precorrin 8. Cobalt-precorrin 7 + S-Adenosyl-L-methionine <=> Cobalt-precorrin 8 + S-Adenosyl-L-homocysteine (R07775, EC 2.1.1.289). Catalysed by precorrin-6B C5,15-methyltransferase / cobalt-precorrin-6B C5,C15-methyltransferase: BVIR_1806.
Step 12: Cobalt-precorrin 8 <=> Cobyrinate (R05814, EC 5.4.99.60). Catalysed by precorrin-8X/cobalt-precorrin-8 methylmutase: BVIR_1810.
Step 13: Cobyrinate <=> Cob(II)yrinate a,c diamide. Cobyrinate + 2 L-Glutamine + 2 ATP + 2 H2O <=> Cob(II)yrinate a,c diamide + 2 L-Glutamate + 2 ADP + 2 Orthophosphate (R05815, EC 6.3.5.11). Catalysed by cobyrinic acid a,c-diamide synthase: BVIR_1703.

[KDO2-lipid A biosynthesis, Raetz pathway, LpxL-LpxM type (module M00060, partly present)]
Step 1: UDP-N-acetyl-alpha-D-glucosamine <=> UDP-3-O-(3-hydroxytetradecanoyl)-N-acetylglucosamine. (3R)-3-Hydroxytetradecanoyl-[acyl-carrier protein] + UDP-N-acetyl-alpha-D-glucosamine <=> Acyl-carrier protein + UDP-3-O-(3-hydroxytetradecanoyl)-N-acetylglucosamine (R04567, EC 2.3.1.129). Catalysed by UDP-N-acetylglucosamine acyltransferase: BVIR_2426.
Step 2: UDP-3-O-(3-hydroxytetradecanoyl)-N-acetylglucosamine <=> UDP-3-O-(3-hydroxytetradecanoyl)-D-glucosamine. UDP-3-O-(3-hydroxytetradecanoyl)-N-acetylglucosamine + H2O <=> UDP-3-O-(3-hydroxytetradecanoyl)-D-glucosamine + Acetate (R04587, EC 3.5.1.108). Catalysed by UDP-3-O-[3-hydroxymyristoyl] N-acetylglucosamine deacetylase: BVIR_412.
Step 3: UDP-3-O-(3-hydroxytetradecanoyl)-D-glucosamine <=> UDP-2,3-bis(3-hydroxytetradecanoyl)glucosamine. UDP-3-O-(3-hydroxytetradecanoyl)-D-glucosamine + (3R)-3-Hydroxytetradecanoyl-[acyl-carrier protein] <=> UDP-2,3-bis(3-hydroxytetradecanoyl)glucosamine + Acyl-carrier protein (R04550, EC 2.3.1.191). Catalysed by UDP-3-O-[3-hydroxymyristoyl] glucosamine N-acyltransferase: BVIR_2428.
Step 4: UDP-2,3-bis(3-hydroxytetradecanoyl)glucosamine <=> Lipid X. UDP-2,3-bis(3-hydroxytetradecanoyl)glucosamine + H2O <=> UMP + Lipid X (R04549, EC 3.6.1.54). Catalysed by UDP-2,3-diacylglucosamine hydrolase: BVIR_2425.
Step 5: UDP-2,3-bis(3-hydroxytetradecanoyl)glucosamine + Lipid X <=> Lipid A disaccharide. UDP-2,3-bis(3-hydroxytetradecanoyl)glucosamine + Lipid X <=> UDP + Lipid A disaccharide (R04606, EC 2.4.1.182). Catalysed by lipid-A-disaccharide synthase: BVIR_2424.
